Phosphatidylcholine Biosynthesis PC(18:0/16:0) (SMP0150142, PW151811)

Organism: Bos taurus
Category: Metabolite Pathway / Metabolic
Propagated by homology from SMP0014364

Description
Phosphatidylcholines (PC) are a class of phospholipids that incorporate a phosphocholine headgroup into a diacylglycerol backbone. They are the most abundant phospholipid in eukaryotic cell membranes and has both structural and signalling roles. In eukaryotes, there exist two phosphatidylcholine biosynthesis pathways: the Kennedy pathway and the methylation pathway. The Kennedy pathway begins with the direct phosphorylation of free choline into phosphocholine followed by conversion into CDP-choline and subsequently phosphatidylcholine. It is the major synthesis route in animals. The methylation pathway involves the 3 successive methylations of phosphatidylethanolamine to form phosphatidylcholine. The first reaction of the Kennedy pathway involves the cytosol-localized enzyme choline/ethanolamine kinase catalyzing the conversion of choline into phosphocholine. Second, choline-phosphate cytidylyltransferase, localized to the endoplasmic reticulum membrane, catalyzes the conversion of phosphocholine to CDP-choline. Last, choline/ethanolaminephosphotransferase catalyzes phosphatidylcholine biosynthesis from CDP-choline. It requires either magnesium or manganese ions as cofactors. A parallel Kennedy pathway forms phosphatidylethanolamine from ethanolamine - the only difference being a different enzyme, ethanolamine-phosphate cytidylyltransferase, catalyzing the second step. Phosphatidylethanolamine is also synthesized from phosphatidylserine in the mitochondrial membrane by phosphatidylserine decarboxylase. Phosphatidylethanolamine funnels into the methylation pathway in which phosphatidylethanolamine N-methyltransferase (PEMT) then catalyzes three sequential N-methylation steps to convert phosphatidylethanolamine to phosphatidylcholine. PEMT uses S-adenosyl-L-methionine as a methyl donor.

Reactions among these elements
1. Ethanolamine + Adenosine triphosphate => O-Phosphoethanolamine + Adenosine diphosphate + Hydrogen Ion; enzyme: Choline/ethanolamine kinase
2. Cytidine triphosphate + O-Phosphoethanolamine => Pyrophosphate + CDP-ethanolamine; enzyme: Ethanolamine-phosphate cytidylyltransferase (PCYT2)
3. CDP-ethanolamine + DG(18:0/16:0/0:0) => Cytidine monophosphate + PE(18:0/16:0); enzyme: Choline/ethanolaminephosphotransferase
4. S-Adenosylmethionine + PE(18:0/16:0) => S-Adenosylhomocysteine + PE-NMe(18:0/16:0); enzyme: Phosphatidylethanolamine N-methyltransferase
5. PE-NMe(18:0/16:0) + S-Adenosylmethionine => PE-NMe2(18:0/16:0) + S-Adenosylhomocysteine; enzyme: Phosphatidylethanolamine N-methyltransferase
6. S-Adenosylmethionine + PE-NMe2(18:0/16:0) => S-Adenosylhomocysteine + PC(18:0/16:0); enzyme: Phosphatidylethanolamine N-methyltransferase
7. Choline + Adenosine triphosphate => Phosphorylcholine + Adenosine diphosphate; enzyme: Choline/ethanolamine kinase
8. Phosphorylcholine + Cytidine triphosphate + Hydrogen Ion => CDP-Choline + Pyrophosphate; enzyme: Choline-phosphate cytidylyltransferase (PCYT2)
9. CDP-Choline + DG(18:0/16:0/0:0) => Cytidine monophosphate + Hydrogen Ion + PC(18:0/16:0); enzyme: Choline/ethanolaminephosphotransferase
10. Phosphorylcholine => CDP-Choline; enzyme: Choline-phosphate cytidylyltransferase A (PCYT2)
11. PS(18:0/16:0) + Hydrogen Ion => PE(18:0/16:0) + Carbon dioxide; enzyme: phosphatidylserine decarboxylase, Phosphatidylserine decarboxylase

Proteins
Ethanolamine-phosphate cytidylyltransferase (PCYT2, Q5EA75); Phosphatidylethanolamine N-methyltransferase (PEMT, Q7YRH6); Choline-phosphate cytidylyltransferase; Choline/ethanolamine kinase; Choline/EthanolaminePhosphoTransferase

Genes in the diagram
CHKA, CHPT1

Metabolites
Adenosine diphosphate; Adenosine triphosphate; Carbon dioxide; CDP-Choline; CDP-ethanolamine; Choline; Cytidine monophosphate; Cytidine triphosphate; DG(18:0/16:0/0:0); Ethanolamine; Hydrogen Ion; O-Phosphoethanolamine; PC(18:0/16:0); PE(18:0/16:0); PE-NMe(18:0/16:0); PE-NMe2(18:0/16:0); Phosphorylcholine; PS(18:0/16:0); Pyrophosphate; S-Adenosylhomocysteine; S-Adenosylmethionine

References
PMID 16305752, PMID 19393038, PMID 6859873